Pathway: Tyrosine metabolism - Afipia carboxidovorans OM5 (Goettingen)
KEGG pathway ocg00350
Organism: Afipia carboxidovorans OM5 (Goettingen) (Prokaryotes > Bacteria > Alphaproteobacteria > Afipia)
The steps and any description are KEGG's general ones. This genome's genes are matched to them by orthology.
Class: Metabolism > Amino acid metabolism

Reactions
L-Tyrosine <=> 3-(4-Hydroxyphenyl)pyruvate. L-Tyrosine + 2-Oxoglutarate <=> 3-(4-Hydroxyphenyl)pyruvate + L-Glutamate (R00734, EC 2.6.1.1, 2.6.1.9). Catalysed by aspartate aminotransferase: aatA (OCA5_c09360); histidinol-phosphate aminotransferase: hisC (OCA5_c31790).
Tyramine => 4-Hydroxyphenylacetaldehyde. Tyramine + H2O + Oxygen <=> 4-Hydroxyphenylacetaldehyde + Ammonia + Hydrogen peroxide (R02382, EC 1.4.3.4). Catalysed by monoamine oxidase: OCA5_c02180.
3-Fumarylpyruvate => Pyruvate + Fumarate. 3-Fumarylpyruvate + H2O <=> Fumarate + Pyruvate (R01085, EC 3.7.1.20). Catalysed by fumarylpyruvate hydrolase: OCA5_c17890, OCA5_c26490.
Succinate semialdehyde => Succinate. Succinate semialdehyde + NAD+ + H2O <=> Succinate + NADH + H+ (R00713, EC 1.2.1.16). Catalysed by succinate-semialdehyde dehydrogenase / glutarate-semialdehyde dehydrogenase: gabD (OCA5_c10270).
Succinate semialdehyde => Succinate. Succinate semialdehyde + NADP+ + H2O <=> Succinate + NADPH + H+ (R00714, EC 1.2.1.16, 1.2.1.79). Catalysed by succinate-semialdehyde dehydrogenase / glutarate-semialdehyde dehydrogenase: gabD.
Dopamine => 3,4-Dihydroxyphenylacetaldehyde. Dopamine + H2O + Oxygen <=> 3,4-Dihydroxyphenylacetaldehyde + Ammonia + Hydrogen peroxide (R04300, EC 1.4.3.4). Catalysed by monoamine oxidase: OCA5_c02180.
3-Methoxytyramine => 3-Methoxy-4-hydroxyphenylacetaldehyde. 3-Methoxytyramine + H2O + Oxygen <=> 3-Methoxy-4-hydroxyphenylacetaldehyde + Hydrogen peroxide + Ammonia (R04890, EC 1.4.3.4). Catalysed by monoamine oxidase: OCA5_c02180.
L-Noradrenaline => 3,4-Dihydroxymandelaldehyde. L-Noradrenaline + H2O + Oxygen <=> 3,4-Dihydroxymandelaldehyde + Ammonia + Hydrogen peroxide (R02532, EC 1.4.3.4). Catalysed by monoamine oxidase: OCA5_c02180.
L-Normetanephrine => 3-Methoxy-4-hydroxyphenylglycolaldehyde. L-Normetanephrine + H2O + Oxygen <=> 3-Methoxy-4-hydroxyphenylglycolaldehyde + Ammonia + Hydrogen peroxide (R04893, EC 1.4.3.4). Catalysed by monoamine oxidase: OCA5_c02180.
L-Adrenaline => 3,4-Dihydroxymandelaldehyde. L-Adrenaline + H2O + Oxygen <=> 3,4-Dihydroxymandelaldehyde + Methylamine + Hydrogen peroxide (R02919, EC 1.4.3.4). Catalysed by monoamine oxidase: OCA5_c02180.
L-Metanephrine => 3-Methoxy-4-hydroxyphenylglycolaldehyde. L-Metanephrine + H2O + Oxygen <=> 3-Methoxy-4-hydroxyphenylglycolaldehyde + Hydrogen peroxide + Methylamine (R04894, EC 1.4.3.4). Catalysed by monoamine oxidase: OCA5_c02180.
3,4-Dihydroxyphenylethyleneglycol <=> 3,4-Dihydroxymandelaldehyde. 3,4-Dihydroxyphenylethyleneglycol + NAD+ <=> 3,4-Dihydroxymandelaldehyde + NADH + H+ (R04880, EC 1.1.1.1). Catalysed by S-(hydroxymethyl)glutathione dehydrogenase / alcohol dehydrogenase: OCA5_c12230, adhI (OCA5_c22750); alcohol dehydrogenase, propanol-preferring: adh1 (OCA5_c12500), adh2 (OCA5_c16840).
